reduced_model_S42 (LewisLabUCSD/iCHO3K): TRANSPORT, PEROXISOMAL
Organism: an organism or community that the file does not name
67 reactions and 28 genes.

1. Transport of 3-Hydroxy-Adipate, Peroxisomal (3HADPACtxc)
   3-Hydroxy-Adipate [peroxisome] => 3-Hydroxy-Adipate [cytosol]

2. acetoacetate intracellular transport unknown mechanism (ACACtx)
   acetoacetate [cytosol] <=> acetoacetate [peroxisome]

3. acetaldehyde peroxisomal diffusion (ACALDtx)
   acetaldehyde [peroxisome] <=> acetaldehyde [cytosol]

4. intracellular transport (peroxisome) (ADHAPtx)
   Dihydroxyacetone phosphate acyl ester [cytosol] <=> Dihydroxyacetone phosphate acyl ester [peroxisome]

5. ADP transporter, peroxisomal (ADPtx)
   adp c10h12n5o10p2 [cytosol] <=> adp c10h12n5o10p2 [peroxisome]
   Genes: Slc25a17

6. AKG transporter, peroxisome (AKGtp)
   2-oxoglutarate [cytosol] <=> 2-oxoglutarate [peroxisome]

7. Active transport (r1148)
   2-oxoglutarate [cytosol] + isocitrate [peroxisome] <=> isocitrate [cytosol] + 2-oxoglutarate [peroxisome]

8. Oxoglutarate/isocitrate carrier, mitochondrial (r1147)
   2-oxoglutarate [cytosol] + isocitrate [mitochondrion] <=> 2-oxoglutarate [mitochondrion] + isocitrate [cytosol]
   Genes: Slc25a1

9. AMP transporter, peroxisome (AMPtp)
   amp c10h12n5o7p [cytosol] <=> amp c10h12n5o7p [peroxisome]
   Genes: Slc25a17

10. fatty acid intracellular transport (ARACHCOAtcx)
   atp c10h12n5o13p3 [cytosol] + h2o [cytosol] + arachidyl coenzyme a [cytosol] => H+ [cytosol] + phosphate [cytosol] + adp c10h12n5o10p2 [cytosol] + arachidyl coenzyme a [peroxisome]
   Genes: Slc27a1 or Slc27a4 or Cd36

11. D-aspartate transport, peroxisomal (ASPDxt)
   d-aspartate(1-) [peroxisome] <=> d-aspartate(1-) [cytosol]

12. coenzyme A transport, peroxisomal (COAtp)
   CoA [cytosol] <=> CoA [peroxisome]
   Genes: Slc25a17

13. fatty acid intracellular transport (DLNLCGCOAtcx)
   atp c10h12n5o13p3 [cytosol] + h2o [cytosol] + dihomo-gamma-linolenyl coenzyme a [cytosol] <=> H+ [cytosol] + phosphate [cytosol] + adp c10h12n5o10p2 [cytosol] + dihomo-gamma-linolenyl coenzyme a [peroxisome]

14. EDRxns038
   (5z,9e,14z)-(8xi,11r,12s)-11,12-epoxy-8-hydroxyicosa-5,9,14-trienoate [peroxisome] <=> (5z,9e,14z)-(8xi,11r,12s)-11,12-epoxy-8-hydroxyicosa-5,9,14-trienoate [extracellular space]
   Genes: Slc27a1

15. fatty acid intracellular transport (EICOSTETCOAtcx)
   atp c10h12n5o13p3 [cytosol] + h2o [cytosol] + eicosatetranoyl coenzyme a [cytosol] => H+ [cytosol] + phosphate [cytosol] + adp c10h12n5o10p2 [cytosol] + eicosatetranoyl-coa; (8z,11z,14z,17z)-eicosatetraenoyl-coa [peroxisome]
   Genes: Abcd1 and Abcd2

16. ethanol reversible peroxisomal transport (ETOHtx)
   ethanol [cytosol] <=> ethanol [peroxisome]

17. FADH2 transporter, peroxisomal (FADH2tx)
   FADH2 [cytosol] <=> FADH2 [peroxisome]

18. FAD transporter, peroxisomal (FADtx)
   FAD [cytosol] <=> FAD [peroxisome]
   Genes: Slc25a17

19. formyl coa transport (FORMCOAtx)
   formyl-coa(4-) [peroxisome] <=> formyl-coa(4-) [cytosol]

20. lipid, flip-flop intracellular transport (FRDPtr)
   farnesyl diphosphate [peroxisome] <=> farnesyl diphosphate [endoplasmic reticulum]

21. Glycerol phopshate free diffusion (GLY3Pt)
   glycerol 3-phosphate [peroxisome] <=> glycerol 3-phosphate [cytosol]

22. hydrogen peroxide peroxisomal transport via diffusion (H2O2tp)
   hydrogen peroxide [cytosol] <=> hydrogen peroxide [peroxisome]

23. fatty acid intracellular transport (HEXCCOAtx)
   hexacosanoyl coa n c260coa c47h82n7o17p3s [cytosol] <=> hexacosanoyl coa n c260coa c47h82n7o17p3s [peroxisome]

24. 7Alpha-Hydroxycholest-4-En-3-One 12Alpha-Hydroxylase (HMR_1629)
   (25r)-3alpha,7alpha,12alpha-trihydroxy-5beta-cholestan-26-oyl coenzyme a [cytosol] <=> 3alpha,7alpha,12alpha-trihydroxy-5beta-cholestanoyl-coa [peroxisome]
   Genes: LOC100770995

25. HMR_3017
   atp c10h12n5o13p3 [cytosol] + h2o [cytosol] + 13z-eicosenoyl coenzyme a [cytosol] => H+ [cytosol] + phosphate [cytosol] + adp c10h12n5o10p2 [cytosol] + 13z-eicosenoyl coenzyme a [peroxisome]
   Genes: Idh3g or Pdzd4 or Abcd1 or Slc6a8 or Pnck or Dusp9 or Ssr4 or Srpk3 or Bcap31 or Plxnb3 or L1cam

26. HMR 3023 (HMR_3023)
   17z-hexacosenoyl coenzyme a [cytosol] => 17z-hexacosenoyl coenzyme a [peroxisome]
   Genes: Abcd1

27. hypoxanthine diffusion in peroxisome (HXANtx)
   hypoxanthine [cytosol] => hypoxanthine [peroxisome]

28. Transport reaction for malate (MAL_Ltx)
   (s)-malate(2-) [peroxisome] <=> (s)-malate(2-) [cytosol]

29. NADH transporter, peroxisome (NADHtpu)
   NADH [cytosol] <=> NADH [peroxisome]
   Genes: Slc25a17

30. transport of NAD into peroxisome (NADtx)
   NAD+ [peroxisome] <=> NAD+ [cytosol]

31. sodium transport via diffusion (peroxisome) (NAtx)
   sodium [cytosol] <=> sodium [peroxisome]
   Genes: Pxmp2 or Pex11a or LOC100771214

32. ammonia peroxisomal transport (NH4tp)
   ammonium [cytosol] <=> ammonium [peroxisome]
   Genes: Pxmp2 or Pex11a or LOC100771214

33. fatty acid intracellular transport (ODECOAtcx)
   atp c10h12n5o13p3 [cytosol] + h2o [cytosol] + 9-octadecenoyl-coa; cis-9-octadecenoyl-coa [cytosol] <=> H+ [cytosol] + phosphate [cytosol] + adp c10h12n5o10p2 [cytosol] + 9-octadecenoyl coenzyme a [peroxisome]

34. Phosphate transporter, peroxisome (PItx)
   phosphate [cytosol] <=> phosphate [peroxisome]

35. pristcoa peroxisomal transport (PRISTCOAtx)
   pristanoyl-coa; 2,6,10,14-tetramethylpentadecanoyl-coa [peroxisome] <=> pristanoyl-coa; 2,6,10,14-tetramethylpentadecanoyl-coa [cytosol]

36. Sterol carrier protein 2 (SCP21x)
   phytanoyl-coa(4-) [cytosol] <=> phytanoyl-coa(4-) [peroxisome]
   Genes: Scp2

37. Sterol carrier protein 2 (SCP22x)
   4,8 dimethylnonanoyl-coa [cytosol] <=> 4,8 dimethylnonanoyl-coa [peroxisome]
   Genes: Scp2

38. succinate transporter, peroxisome (SUCCtp)
   succinate [cytosol] <=> succinate [peroxisome]

39. SameRxns133
   chloride [peroxisome] <=> chloride [extracellular space]

40. fatty acid intracellular transport (TETHEX3COAtx)
   tetracosahexaenoyl coenzyme a [cytosol] <=> tetracosahexaenoyl coenzyme a [peroxisome]

41. fatty acid intracellular transport (TETPENT3COAtx)
   tetracosapentaenoyl coenzyme a, n-3 [cytosol] <=> tetracosapentaenoyl coenzyme a, n-3 [peroxisome]

42. fatty acid intracellular transport (TETPENT6COAtx)
   tetracosapentaenoyl coenzyme a, n-6 [cytosol] <=> tetracosapentaenoyl coenzyme a, n-6 [peroxisome]

43. fatty acid intracellular transport (TETTET6COAtx)
   tetracosatetraenoyl coenzyme a [cytosol] <=> tetracosatetraenoyl coenzyme a [peroxisome]

44. urate export from peroxisome (URATEtx)
   urate c5h4n4o3 [peroxisome] => urate c5h4n4o3 [cytosol]

45. Neurotransmitter:Sodium Symporter (NSS) TCDB:2.A.22.3.3 (r0934)
   taurine c2h7no3s [cytosol] => taurine c2h7no3s [peroxisome]
   Genes: Slc6a6

46. MCT 1 Transport reaction (r0954)
   (r)-mevalonate; 3,5-dihydroxy-3-methylvaleric acid [cytosol] <=> (r)-mevalonate; 3,5-dihydroxy-3-methylvaleric acid [peroxisome]
   Genes: Slc16a1

47. Free diffusion (r1428)
   dihydroxyacetone phosphate [cytosol] <=> dihydroxyacetone phosphate [peroxisome]

48. ATP-binding Cassette (ABC) TCDB:3.A.1.203.3 (r2497)
   atp c10h12n5o13p3 [cytosol] + h2o [cytosol] + arachidonic acid [cytosol] => H+ [cytosol] + phosphate [cytosol] + adp c10h12n5o10p2 [cytosol] + arachidonic acid [peroxisome]
   Genes: Abca1

49. ATP-binding Cassette (ABC) TCDB:3.A.1.203.3 (r2502)
   atp c10h12n5o13p3 [cytosol] + h2o [cytosol] + linoleic coenzyme a [cytosol] => H+ [cytosol] + phosphate [cytosol] + adp c10h12n5o10p2 [cytosol] + linoleic coenzyme a [peroxisome]
   Genes: Abcd1

50. Major Facilitator(MFS) TCDB:2.A.1.13.1 (r2516)
   H+ [peroxisome] + (s)-lactate [peroxisome] <=> H+ [cytosol] + (s)-lactate [cytosol]
   Genes: Slc16a1

51. ATP-binding Cassette (ABC) TCDB:3.A.1.203.1 (r2517)
   atp c10h12n5o13p3 [cytosol] + h2o [cytosol] + 3alpha,7alpha,12alpha-trihydroxy-5beta-cholestanoate [cytosol] => H+ [cytosol] + phosphate [cytosol] + adp c10h12n5o10p2 [cytosol] + 3alpha,7alpha,12alpha-trihydroxy-5beta-cholestanoate [peroxisome]
   Genes: Abcd3

52. ATP-binding Cassette (ABC) TCDB:3.A.1.203.1 (r2518)
   atp c10h12n5o13p3 [cytosol] + h2o [cytosol] + 3alpha,7alpha-dihydroxy-5beta-cholestanate [cytosol] => H+ [cytosol] + phosphate [cytosol] + adp c10h12n5o10p2 [cytosol] + 3alpha,7alpha-dihydroxy-5beta-cholestanate [peroxisome]
   Genes: Abcd3

53. Transportof 3-Hydroxy-Sebacic Acid, Peroxisomal (3OHSEBACtxc)
   3-Hydroxydecanedioic acid [peroxisome] => 3-Hydroxydecanedioic acid [cytosol]

54. Transport of 3-Hydoxy-Suberic Acid, Peroxisomal (3OHSUBACtxc)
   3-Hydroxysuberic acid [peroxisome] => 3-Hydroxysuberic acid [cytosol]

55. Transport of 25(r)tetrahca coenzyme a, peroxisomal (25THCACOAtx)
   25(r)tetrahca coenzyme a [cytosol] <=> 25(r)tetrahca coenzyme a [peroxisome]

56. Transport of 3,7,24thca coenzyme a, peroxisomal (3724THCOAtx)
   3,7,24thca coenzyme a [cytosol] <=> 3,7,24thca coenzyme a [peroxisome]

57. HMR_7596
   o-alkylglycerone phosphate(2-) [cytosol] <=> o-alkylglycerone phosphate(2-) [peroxisome]

58. HMR_2575
   5,8,11,14,17-eicosapentenoic acid [cytosol] <=> 5,8,11,14,17-eicosapentenoic acid [peroxisome]

59. Transport of Bytyrylcarnitine from Peroxisomes (C4tcx)
   butyryl carnitine [peroxisome] <=> butyryl carnitine [cytosol]
   Genes: Slc25a20

60. Esterification of Butyrylcoa to Butyrylcarnitine for Transport (C4x)
   butanoyl-coa + l-carnitine <=> CoA + butyryl carnitine  (peroxisome)
   Genes: Crot

61. Esterification of Of Hexanoylcoa for Transport into Cytosol (C6COAt)
   l-carnitine + hexanoyl-coa (n-c6:0coa) <=> CoA + hexanoyl carnitine  (peroxisome)
   Genes: Crot

62. Transport of Hexanoylcarnitine into Cytosol (C6CRNtcx)
   hexanoyl carnitine [peroxisome] <=> hexanoyl carnitine [cytosol]
   Genes: Slc25a20

63. carnitine-propcarnitine carrier, peroxisomal (CRNCAR3tp)
   l-carnitine [cytosol] + propionyl-carnitine [peroxisome] => l-carnitine [peroxisome] + propionyl-carnitine [cytosol]

64. carnitine/acyl carnitine translocase, peroxisome (r1006)
   l-carnitine [peroxisome] + Malonylcarnitine [cytosol] => l-carnitine [cytosol] + Malonylcarnitine [peroxisome]

65. carnitine/acyl carnitine translocase, peroxisome (r0997)
   l-carnitine [cytosol] + octanoyl carnitine [peroxisome] => l-carnitine [peroxisome] + octanoyl carnitine [cytosol]
   Genes: Crot

66. carnitine/acyl carnitine translocase, peroxisome (r1003)
   l-carnitine [cytosol] + linoleyl carnitine [peroxisome] => l-carnitine [peroxisome] + linoleyl carnitine [cytosol]

67. carnitine/acyl carnitine translocase, ER (r1007)
   l-carnitine [cytosol] + c20:4 carnitine [endoplasmic reticulum] <=> l-carnitine [endoplasmic reticulum] + c20:4 carnitine [cytosol]